A KEGG organism pathway
Organism: Rhizobium sp. C104 (Prokaryotes > Bacteria > Alphaproteobacteria > Rhizobium)
Genes are placed on KEGG's reference pathway by orthology. The organism may not use every step.
Only part of this genome's gene assignments is listed here.

[Genes]
- secE (MF410_10550): preprotein translocase subunit SecE [K03073]
- secG (MF410_07680): preprotein translocase subunit SecG [K03075]
- secY (MF410_10380): preprotein translocase subunit SecY [K03076]
- yajC (MF410_09390): preprotein translocase subunit YajC [K03210]
- trbL (MF410_00880): type IV secretion system protein TrbL [K07344]
- trbL (MF410_34280): type IV secretion system protein TrbL [K07344]
- trbG (MF410_00870): type IV secretion system protein TrbG [K20532]
- trbG (MF410_33915): type IV secretion system protein TrbG [K20532]
- trbG (MF410_34290): type IV secretion system protein TrbG [K20532]

This pathway is Quorum sensing - Rhizobium sp. C104.
KEGG pathway rhic02024
Class: Cellular Processes > Cellular community - prokaryotes
